Others in Acinetobacter baumannii 6013113
Subsystem of AGORA2 Acinetobacter baumannii 6013113, a genome-scale metabolic model of Acinetobacter baumannii 6013113, version 2.01. It holds 4 reactions and 8 genes.

1. Malonate decarboxylase (MALDC), EC 4.1.1.89
   Malonate + H+ → Acetate + CO2  (cytosol)
   Genes: Acinetobacter_baumannii_6013113__.RAST.CDS.664 and unknown gene and Acinetobacter_baumannii_6013113__.RAST.CDS.663 and unknown genes and Acinetobacter_baumannii_6013113__.RAST.CDS.662 and Acinetobacter_baumannii_6013113__.RAST.CDS.660
   MetaNetX MNXR8903

2. NADPH protein-disulfide oxidoreductase (PRODTHLOX)
   NADP+ + Protein dithiol ⇌ H+ + NADPH + Protein disulfide  (cytosol)
   Genes: Acinetobacter_baumannii_6013113__.RAST.CDS.2104
   MetaNetX MNXR7442

3. Tricarballylate oxidase (TCBO)
   Ubiquinone-8 + Tricarballylate → cis-Aconitate + Ubiquinol-8  (cytosol)
   Genes: Acinetobacter_baumannii_6013113__.RAST.CDS.1434 and Acinetobacter_baumannii_6013113__.RAST.CDS.1435
   MetaNetX MNXR80843

4. Peptide-methionine thioredoxin-disulfide S-oxidoreductase (TRDOXOX)
   H2O + Peptide-L-methionine + Oxidized thioredoxin ⇌ Peptide-L-methionine (R)-S-oxide + Reduced thioredoxin  (cytosol)
   Genes: Acinetobacter_baumannii_6013113__.RAST.CDS.723
   MetaNetX MNXR85179

Genes: Acinetobacter_baumannii_6013113__.RAST.CDS.664, Acinetobacter_baumannii_6013113__.RAST.CDS.663, Acinetobacter_baumannii_6013113__.RAST.CDS.662, Acinetobacter_baumannii_6013113__.RAST.CDS.660, Acinetobacter_baumannii_6013113__.RAST.CDS.2104, Acinetobacter_baumannii_6013113__.RAST.CDS.1434, Acinetobacter_baumannii_6013113__.RAST.CDS.1435, Acinetobacter_baumannii_6013113__.RAST.CDS.723